EMBL GEMs Staphylococcus lentus F1142: Phosphate and sulfur
Organism: Staphylococcus lentus F1142
5 reactions and 3 genes.
The model file names no subsystems; reactions are grouped by the subsystem or pathway that their identifiers have in BiGG, VMH, KEGG or MetaCyc, so a group may be only a fragment of its pathway.

reaction | equation | compartment | EC | gene rule | PMID
FDMO_1: FmnRD dependent monooxygenase  methanesulfonate | Methanesulfonate + O2 + Flavin mononucleotide reduced -> Formaldehyde + FMN + H+ + H2O + Sulfite | cytosol | - | WP_026023642.1 | -
SULR_1: Sulfite reductase  NADPH2 | 4 H+ + 3 NADPH + Sulfite -> 3 H2O + Hydrogen sulfide + 3 NADP+ | cytosol | 1.8.1.2 | WP_017000081.1 or WP_017000082.1 | -
FDMO2_1: FMN dependent monooxygenase  butanesulfonate | O2 + Butanesulfonate + Flavin mononucleotide reduced -> Butanal + FMN + H+ + H2O + Sulfite | cytosol | - | WP_026023642.1 | -
FDMO3_1: FMN dependent monooxygenase  hexanesulfonate | O2 + Flavin mononucleotide reduced + Hexanesulfonate -> FMN + H+ + H2O + Sulfite + Hexanal | cytosol | - | WP_026023642.1 | -
FDMO4_1: FMN dependent monooxygenase  taurine | O2 + Taurine + Flavin mononucleotide reduced -> FMN + H+ + H2O + Sulfite + Aminoacetaldehyde | cytosol | - | WP_026023642.1 | -

Genes: WP_026023642.1, WP_017000081.1, WP_017000082.1